One subsystem of EMBL GEMs Corynebacterium coyleae DSM 44184, a genome-scale metabolic model of Corynebacterium coyleae DSM 44184: 3 reactions and 4 genes.
The model file names no subsystems; reactions are grouped by the subsystem or pathway that their identifiers have in BiGG, VMH, KEGG or MetaCyc, so a group may be only a fragment of its pathway.

- ATP + L-Glutamate + Ammonium → ADP + L-Glutamine + H+ + Phosphate in the cytosol. Glutamine synthetase (EC 6.3.1.2), encoded by I6L55_RS05540.
- L-Glutamine + H2O → L-Glutamate + Ammonium in the cytosol. Glutaminase (EC 6.3.5.5), encoded by I6L55_RS00595 or I6L55_RS04950.
- L-Glutamate + H2O + NADP+ ⇌ 2-Oxoglutarate + H+ + NADPH + Ammonium in the cytosol. Glutamate dehydrogenase (NADP) (EC 1.4.1.4), encoded by gdhA.

Subsystem: Glutamate metabolism